bg11-EX_photon_e478.046-treatment_8h_42Context_Model (extrevaro/e-merlin): Porphyrin and chlorophyll metabolism
Organism: an organism or community that the file does not name
16 reactions and 16 genes.
The model file names no subsystems; reactions are grouped by the subsystem or pathway that their identifiers have in BiGG, VMH, KEGG or MetaCyc, so a group may be only a fragment of its pathway.

1. Cob(I)yrinic acid a,c-diamide adenosyltransferase, EC 2.5.1.17
   ATP C10H12N5O13P3 + H+ + Cob(I)yrinate a,c diamide -> Adenosyl cobyrinate diamide + Inorganic triphosphate  (cytosol)
   Genes: SGL_RS08905

2. Precorrin-6A reductase, EC 1.3.1.54
   H+ + NADPH + Precorrin 6A -> NADP+ + Precorrin 6B  (cytosol)
   Genes: SGL_RS02595

3. Precorrin-6Y C5,15-methyltransferase (decarboxylating), EC 2.1.1.132
   2 S-Adenosyl-L-methionine + Precorrin 6B -> 2 H+ + CO2 + 2 S-Adenosyl-L-homocysteine + Precorrin 8  (cytosol)
   Genes: SGL_RS07105 or SGL_RS15745

4. Mg-protoporphyrin IX magnesium-lyase, EC 6.6.1.1
   H2O + ATP C10H12N5O13P3 + Magnesium + Protoporphyrin <-> ADP C10H12N5O10P2 + 3 H+ + Phosphate + Magnesium protoporphyrin  (cytosol)
   Genes: SGL_RS02940 and SGL_RS04275 and SGL_RS04915

5. S-adenosyl-L-methionine magnesium-protoporphyrin-IX O-methyltransferase, EC 2.1.1.11
   S-Adenosyl-L-methionine + Magnesium protoporphyrin -> S-Adenosyl-L-homocysteine + Magnesium protoporphyrin monomethyl ester  (cytosol)
   Genes: SGL_RS16610

6. magnesium-protoporphyrin-IX 13-monomethyl ester,NADPH h2o oxidoreductase (hydroxylating)
   H2O + NADP+ + Magnesium protoporphyrin monomethyl ester -> H+ + NADPH + 13(1)-Hydroxy-magnesium-protoporphyrin IX 13-monomethyl ester  (cytosol)
   Genes: SGL_RS14820

7. Magnesium-protoporphyrin-IX 13-monomethyl ester,NADPH
   NADP+ + 13(1)-Hydroxy-magnesium-protoporphyrin IX 13-monomethyl ester -> H+ + NADPH + 13(1)-Oxo-magnesium-protoporphyrin IX 13-monomethyl ester  (cytosol)
   Genes: SGL_RS14820

8. magnesium-protoporphyrin-IX 13-monomethyl ester,NADPH
   NADP+ + 13(1)-Oxo-magnesium-protoporphyrin IX 13-monomethyl ester -> H+ + NADPH + Divinylprotochlorophyllide  (cytosol)
   Genes: SGL_RS14820

9. Divinyl protochlorophyllide a 8-vinyl-reductase, EC 1.3.1.75
   H+ + NADPH + Divinylprotochlorophyllide -> NADP+ + Protochlorophyllide  (cytosol)
   Genes: SGL_RS12255

10. Protochlorophyllide oxidoreductase, EC 1.3.1.33
   H+ + NADPH + Protochlorophyllide -> NADP+ + Chlorophyllide a  (cytosol)
   Genes: SGL_RS15440

11. Chlorophyll a synthase, EC 2.5.1.62
   H+ + Chlorophyllide a + Phytyl diphosphate -> Diphosphate + Chlorophyll a  (cytosol)
   Genes: SGL_RS13885

12. Precorrin-2 C20-methyltransferase, EC 2.1.1.130
   S-Adenosyl-L-methionine + Dihydrosirohydrochlorin -> H+ + S-Adenosyl-L-homocysteine + Precorrin 3 A  (cytosol)
   Genes: SGL_RS07635

13. Precorrin 3A + Oxygen <=> Precorrin 3B
   H+ + 0.5 O2 + Precorrin 3 A -> Precorrin 3B  (cytosol)

14. Precorrin-3B C17-methyltransferase, EC 2.1.1.131
   S-Adenosyl-L-methionine + Precorrin 3B -> 3 H+ + S-Adenosyl-L-homocysteine + Precorrin 4  (cytosol)
   Genes: SGL_RS03425

15. Precorrin-4 C11-methyltransferase, EC 2.1.1.133
   S-Adenosyl-L-methionine + Precorrin 4 -> H+ + S-Adenosyl-L-homocysteine + Precorrin 5  (cytosol)
   Genes: SGL_RS02505

16. Hydrogenobyrinate  <=> Hydrogenobyrinate a,c diamide
   H2O + 2 ATP C10H12N5O13P3 + Reduced ferredoxin + 2 L-Glutamine + Hydrogenobyrinate -> 2 ADP C10H12N5O10P2 + H+ + Diphosphate + 2 L-Glutamate + Oxidized ferredoxin + Hydrogenobyrinate a,c diamide  (cytosol)
   Genes: SGL_RS04180

Genes: SGL_RS13885, SGL_RS12255, SGL_RS08905, SGL_RS15440, SGL_RS02595, SGL_RS02940, SGL_RS04275, SGL_RS04915, SGL_RS14820, SGL_RS16610, SGL_RS02505, SGL_RS03425, SGL_RS07635, SGL_RS07105, SGL_RS15745, SGL_RS04180